One subsystem of AGORA2 Staphylococcus aureus M0060, a genome-scale metabolic model of Staphylococcus aureus M0060, version 2.01: 12 reactions and 9 genes.

reaction | equation | compartment | EC | gene rule | PMID
4-amino-5-hydroxymethyl-2-methylpyrimidine synthetase | 5-amino-1-(5-phospho-D-ribosyl)imidazole + H2O → 4-Amino-5-hydroxymethyl-2-methylpyrimidine + glycolaldehyde + 0.5 O2 + phosphate | cytosol | - | - | -
hydroxymethylpyrimidine kinase (ATP) | 4-Amino-5-hydroxymethyl-2-methylpyrimidine + ATP → 4-Amino-2-methyl-5-phosphomethylpyrimidine + ADP + H+ | cytosol | 2.7.1.49 | UEY_RS12845 | -
phosphomethylpyrimidine kinase | 4-Amino-2-methyl-5-phosphomethylpyrimidine + ATP → 2-Methyl-4-amino-5-hydroxymethylpyrimidine diphosphate + ADP | cytosol | 2.7.4.7 | 1157008.3.2653_18.peg | -
thiamine-phosphate diphosphorylase | 2-Methyl-4-amino-5-hydroxymethylpyrimidine diphosphate + 4-Methyl-5-(2-phosphoethyl)-thiazole + H+ → Diphosphate + Thiamin monophosphate | cytosol | 2.5.1.3 | UEY_RS12835 | -
Thiamin Phosphatase | H2O + Thiamin monophosphate → phosphate + Thiamin | cytosol | 3.1.3.1, 3.1.3.100, 3.1.3.2 | - | -
Thiamin Pyrophosphokinase (Ec 2.7.6.2) | ATP + Thiamin → AMP + H+ + Thiamine diphosphate | cytosol | 2.7.6.2 | UEY_RS13780 | -
thiaminase | H2O + Thiamin → 4-Amino-5-hydroxymethyl-2-methylpyrimidine + 4-Methyl-5-(2-hydroxyethyl)-thiazole + H+ | cytosol | 3.5.99.2 | UEY_RS12850 | -
hydroxyethylthiazole kinase | 4-Methyl-5-(2-hydroxyethyl)-thiazole + ATP → 4-Methyl-5-(2-phosphoethyl)-thiazole + ADP + H+ | cytosol | 2.7.1.50 | UEY_RS12840 | -
Thiamine-phosphate diphosphorylase | 2-Methyl-4-amino-5-hydroxymethylpyrimidine diphosphate + 4-Methyl-5-[2-(phosphonooxy)ethyl]-1,3-thiazole-2-carboxylate + 2 H+ ⇌ CO2 + Diphosphate + Thiamin monophosphate | cytosol | - | 1157008.3.2651_5.peg | -
4-amino-2-methyl-5-phosphomethylpyrimidine synthetase | 5-amino-1-(5-phospho-D-ribosyl)imidazole + H2O + NAD+ → 4-Amino-2-methyl-5-phosphomethylpyrimidine + 2 Formate + 3 H+ + NADH | cytosol | - | - | -
tRNA uracil 4-sulfurtransferase | Adenylyl-[ThiS protein] + S-sulfanylcysteine-[IscS protein] + NADPH ⇌ AMP + HS-[IscS protein] + NADP+ + Thiocarboxy-[ThiS protein] | cytosol | - | 1157008.3.2266_21.peg | -
thiazole phosphate synthesis | ATP + L-cysteine + 1-deoxy-D-xylulose 5-phosphate + L-tyrosine → 4-Hydroxy-benzyl alcohol + 4-Methyl-5-(2-phosphoethyl)-thiazole + L-alanine + AMP + CO2 + H2O + H+ + Diphosphate | cytosol | - | unknown genes and UEY_RS15915 and unknown gene | -

Subsystem: Thiamine metabolism